Pathway: Sulfur cycle - Agrobacterium sp. CGMCC 11546
KEGG pathway agrc01320
Organism: Agrobacterium sp. CGMCC 11546 (Prokaryotes > Bacteria > Alphaproteobacteria > Agrobacterium)
The steps and any description are KEGG's general ones. This genome's genes are matched to them by orthology.
Only part of this genome's gene assignments is listed here.
Class: Pathway map

Sulfur is one of the six most common chemical elements CHNOPS that constitute living organisms. This map shows a biogeochemical cycle of sulfur compounds and how different microorganisms are responsible for chemical transformations under different environments including atmospheric, hydrospheric and lithospheric environments. Details of chemical reactions and responsible enzymes are shown in map00920 for Sulfur metabolism. Here chemical transformations are represented by KEGG modules, including sulfur reduction from elemental sulfur to hydrogen sulfide by sulfur-reducing bacteria and archaea, sulfide oxidation from hydrogen sulfide to elemental sulfur by sulfur-oxidizing phototrophs, sulfur oxidataion from thiosulfate to sulfate by sulfur-oxidizing chemotrophs, dissimilatory sulfate reduction by sulfate-reducing bacteria and archaea, and assimilatory sulfate reduction by both prokaryotes and eukaryotes excluding animals.

Reactions:
* Sulfate => Adenylyl sulfate. ATP + Sulfate <=> Diphosphate + Adenylyl sulfate (R00529, EC 2.7.7.4). Catalysed by sulfate adenylyltransferase subunit 1: cysN (GSF67_02740); sulfate adenylyltransferase subunit 2: cysD (GSF67_02745).
* 3'-Phosphoadenylyl sulfate => Sulfite. Thioredoxin + 3'-Phosphoadenylyl sulfate <=> Thioredoxin disulfide + Sulfite + Adenosine 3',5'-bisphosphate (R02021, EC 1.8.4.8). Catalysed by phosphoadenosine phosphosulfate reductase: GSF67_02750.
* Sulfite => Hydrogen sulfide. Hydrogen sulfide + 3 NADP+ + 3 H2O <=> Sulfite + 3 NADPH + 3 H+ (R00858, EC 1.8.1.2). Catalysed by sulfite reductase (NADPH) flavoprotein alpha-component: GSF67_14530.

Modules complete in this genome:
* Cysteine biosynthesis, serine => cysteine (M00021)
